Carbon fixation pathways in prokaryotes - Sphingopyxis macrogoltabida EY-1
KEGG pathway smag00720
Organism: Sphingopyxis macrogoltabida EY-1 (Prokaryotes > Bacteria > Alphaproteobacteria > Sphingopyxis)
Projected from a reference pathway through KEGG orthologs, so not all of it need apply to this organism.
Class: Metabolism > Energy metabolism

Carbon fixation is an important pathway for autotrophs living in various environments. Plants and cyanobacteria fix CO2 as organic compounds using solar energy mainly by the reductive pentose phosphate cycle (also called Calvin cycle, Calvin-Benson cycle, or Calvin-Benson-Bassham cycle). There are, at least, five additional carbon fixation pathways known to exist in autotrophic bacteria and archaea, which differ in reducing compounds, energy source, and oxygen sensitivity of enzymes. (i) The reductive citric acid cycle (Arnon-Buchanan cycle) is found in microaerophiles and anaerobes, such as green sulfur bacteria. In one complete turn of this cycle, four molecules of CO2 are fixed by the enzymes that are sensitive to oxygen, resulting in the production of one molecule of oxaloacetate, which is itself an intermediate of the cycle. (ii) The reductive acetyl-CoA pathway (Wood-Ljungdahl pathway) is found in strictly anaerobic bacteria and archaea (Proteobacteria, Planctomycetes, Spirochaetes, and Euryarchaeota), some of which are methane-forming. A bifunctional enzyme, carbon monoxide dehydrogenase/acetyl-CoA synthase, catalyzes the reactions from CO2 to CO and from CO2 to a methyl group, and then to generate acetyl-CoA. (iii) The 3-hydroxypropionate bicycle is found in some green non-sulphur bacteria of the family Chloroflexaceae. In one complete turn of this bicycle, three molecules of bicarbonate are converted into one molecule of pyruvate. In addition, this bicycle provides the secondary benefit of useful intermediates for biosynthesis: acetyl-CoA, glyoxylate, and succinyl-CoA. (iv) The hydroxypropionate-hydroxybutyrate cycle is found in aerobic Crenarchaeota, Acidianus, Metallosphaera, and Sulfolobales. Some of the intermediates and the carboxylation reactions are the same as in the 3-hydroxypropionate bicycle. One complete turn of this cycle generates two molecules of acetyl-CoA, one of which is reutilized in the the cycle and the other is removed for cell material biosynthesis. (v) The dicarboxylate-hydroxybutyrate cycle was named after its intermediates: succinate (a kind of dicarboxylate) and hydroxybutyrate. This cycle has been found only in Ignicoccus hospitals, a strictly anaerobic hyperthermophilic archaea. Recent genome study suggests that this cycle may exist in Desulfurococcales (to which Ignicoccus belongs) and Thermoproteales (a taxon close to the origin of archaea). The first half of the cycle, from acetyl-CoA to succinate-CoA, corresponds to the reductive citric acid cycle and the latter half of the cycle, from succinate-CoA to two molecules of acetyl-CoA, corresponds to the hydroxypropionate-hydroxybutyrate cycle.

Reductive citrate cycle (Arnon-Buchanan cycle) (module M00173, partly present)
1. Acetyl-CoA => Pyruvate. 2 Reduced ferredoxin + Acetyl-CoA + CO2 + 2 H+ <=> 2 Oxidized ferredoxin + Pyruvate + CoA (R01196, EC 1.2.7.11). Catalysed by 2-oxoglutarate/2-oxoacid ferredoxin oxidoreductase subunit alpha: AN936_08490; 2-oxoglutarate/2-oxoacid ferredoxin oxidoreductase subunit beta: AN936_08495.
2. Pyruvate => Phosphoenolpyruvate. ATP + Pyruvate + Orthophosphate <=> AMP + Phosphoenolpyruvate + Diphosphate (R00206, EC 2.7.9.1). Catalysed by pyruvate, orthophosphate dikinase: AN936_06455, AN936_11080.
3. Phosphoenolpyruvate => Oxaloacetate. Orthophosphate + Oxaloacetate <=> H2O + Phosphoenolpyruvate + CO2 (R00345, EC 4.1.1.31). Catalysed by phosphoenolpyruvate carboxylase: AN936_19215.
4. Oxaloacetate => (S)-Malate. (S)-Malate + NAD+ <=> Oxaloacetate + NADH + H+ (R00342, EC 1.1.1.37). Catalysed by malate dehydrogenase: AN936_01325.
5. (S)-Malate <=> Fumarate. (S)-Malate <=> Fumarate + H2O (R01082, EC 4.2.1.2). Catalysed by fumarate hydratase, class I: AN936_16995; fumarate hydratase, class II: AN936_00510.
6. Fumarate <=> Succinate. Quinone + Succinate <=> Hydroquinone + Fumarate (R02164, EC 1.3.5.1). Catalysed by succinate dehydrogenase flavoprotein subunit: AN936_17325; succinate dehydrogenase iron-sulfur subunit: AN936_01295; succinate dehydrogenase cytochrome b subunit: AN936_17335; succinate dehydrogenase membrane anchor subunit: AN936_17330.
7. Succinate => Succinyl-CoA. ATP + Succinate + CoA <=> ADP + Orthophosphate + Succinyl-CoA (R00405, EC 6.2.1.5). Catalysed by succinyl-CoA synthetase alpha subunit: AN936_01335; succinyl-CoA synthetase beta subunit: sucC (AN936_16930).
8. Succinyl-CoA => 2-Oxoglutarate. 2 Reduced ferredoxin + Succinyl-CoA + CO2 + 2 H+ <=> 2 Oxidized ferredoxin + 2-Oxoglutarate + CoA (R01197, EC 1.2.7.11, 1.2.7.3). Catalysed by 2-oxoglutarate/2-oxoacid ferredoxin oxidoreductase subunit alpha: AN936_08490; 2-oxoglutarate/2-oxoacid ferredoxin oxidoreductase subunit beta: AN936_08495.
9. 2-Oxoglutarate => Isocitrate. Isocitrate + NADP+ <=> 2-Oxoglutarate + CO2 + NADPH + H+ (R00267, EC 1.1.1.42). Catalysed by isocitrate dehydrogenase: AN936_04240.
10. Isocitrate => cis-Aconitate. Isocitrate <=> cis-Aconitate + H2O (R01900, EC 4.2.1.3). Catalysed by aconitate hydratase A / 2-methylisocitrate dehydratase: AN936_05845.
11. cis-Aconitate => Citrate. Citrate <=> cis-Aconitate + H2O (R01325, EC 4.2.1.3). Catalysed by aconitate hydratase A / 2-methylisocitrate dehydratase: AN936_05845.
12. Citrate => (3S)-Citryl-CoA. Reaction R01322. No gene is listed for this step.
13. (3S)-Citryl-CoA => Oxaloacetate + Acetyl-CoA. Reaction R00354. No gene is listed for this step.

Further reactions
Acetyl-CoA => Malonyl-CoA. ATP + Acetyl-CoA + HCO3- <=> ADP + Orthophosphate + Malonyl-CoA (R00742, EC 6.4.1.2). Catalysed by acetyl-CoA carboxylase, biotin carboxylase subunit: AN936_04010, AN936_12215; acetyl-CoA carboxylase carboxyl transferase subunit alpha: AN936_15920; acetyl-CoA carboxylase carboxyl transferase subunit beta: AN936_08755; acetyl-CoA carboxylase biotin carboxyl carrier protein: AN936_04005, AN936_11075, AN936_12210.
(S)-Methylmalonyl-CoA => (R)-Methylmalonyl-CoA. (R)-Methylmalonyl-CoA <=> (S)-Methylmalonyl-CoA (R02765, EC 5.1.99.1). Catalysed by methylmalonyl-CoA/ethylmalonyl-CoA epimerase: AN936_07815.
(R)-Methylmalonyl-CoA <=> Succinyl-CoA (R00833, EC 5.4.99.2). Catalysed by methylmalonyl-CoA mutase: AN936_07820.
2-Methylfumaryl-CoA <=> 3-Methylfumaryl-CoA (R09283, EC 5.4.1.3). Catalysed by 2-methylfumaryl-CoA isomerase: AN936_15830.
3-Methylfumaryl-CoA => (3S)-Citramalyl-CoA. 3-Methylfumaryl-CoA + H2O <=> (3S)-Citramalyl-CoA (R09282, EC 4.2.1.153). Catalysed by 3-methylfumaryl-CoA hydratase: AN936_15845.
4-Hydroxybutyryl-CoA => Crotonoyl-CoA. 4-Hydroxybutyryl-CoA <=> Crotonoyl-CoA + H2O (R10782, EC 4.2.1.120). Catalysed by 4-hydroxybutyryl-CoA dehydratase / vinylacetyl-CoA-Delta-isomerase: AN936_12040.
Acetoacetyl-CoA => Acetyl-CoA. 2 Acetyl-CoA <=> CoA + Acetoacetyl-CoA (R00238, EC 2.3.1.9). Catalysed by acetyl-CoA C-acetyltransferase: AN936_02065, AN936_02115, AN936_06920, AN936_07995, AN936_12010, AN936_12015, AN936_15200, AN936_15700, AN936_15835, AN936_15980.
10-Formyltetrahydrofolate => 5,10-Methenyltetrahydrofolate. 5,10-Methenyltetrahydrofolate + H2O <=> 10-Formyltetrahydrofolate + H+ (R01655, EC 3.5.4.9). Catalysed by methylenetetrahydrofolate dehydrogenase (NADP+) / methenyltetrahydrofolate cyclohydrolase: AN936_03855, AN936_19120.
5,10-Methenyltetrahydrofolate => 5,10-Methylenetetrahydrofolate. 5,10-Methylenetetrahydrofolate + NADP+ <=> 5,10-Methenyltetrahydrofolate + NADPH (R01220, EC 1.5.1.5). Catalysed by methylenetetrahydrofolate dehydrogenase (NADP+) / methenyltetrahydrofolate cyclohydrolase: AN936_03855, AN936_19120.
5,10-Methylenetetrahydrofolate => 5-Methyltetrahydrofolate. 5-Methyltetrahydrofolate + NAD+ <=> 5,10-Methylenetetrahydrofolate + NADH + H+ (R07168, EC 1.5.1.54). Catalysed by methylenetetrahydrofolate reductase (NADH): AN936_06140.
Acetate => Acetyl-CoA. ATP + Acetate + CoA <=> AMP + Diphosphate + Acetyl-CoA (R00235, EC 6.2.1.1). Catalysed by acetyl-CoA synthetase: AN936_15985.
